One subsystem of TBhypo3815_SEED_model (celawson87/reverseEcology), a genome-scale metabolic model of an organism or community that the file does not name: 11 reactions and 10 genes.
The model file names no subsystems; reactions are grouped by the subsystem or pathway that their identifiers have in BiGG, VMH, KEGG or MetaCyc, so a group may be only a fragment of its pathway.

reaction | equation | compartment | EC | gene rule | PMID
Phosphoenolpyruvate:D-erythrose-4-phosphate | D-Erythrose4-phosphate + H2O + Phosphoenolpyruvate -> DAHP + H+ + Phosphate | cytosol_0 | 2.5.1.54 | TBhypo3815_CDS_3496 and unknown genes | -
2-Dehydro-3-deoxy-D-arabino-heptonate 7-phosphate phosphate-lyase | DAHP -> H+ + 5-Dehydroquinate + Phosphate | cytosol_0 | 4.6.1.3 | TBhypo3815_CDS_3329 | -
3-Dehydroquinate hydro-lyase | 5-Dehydroquinate -> H2O + 3-Dehydroshikimate | cytosol_0 | 4.2.1.10 | TBhypo3815_CDS_3328 | -
Shikimate:NADP+ 5-oxidoreductase | NADP + Shikimate <-> H+ + 3-Dehydroshikimate + NADPH | cytosol_0 | 1.1.1.25 | TBhypo3815_CDS_4561 | -
L-Aspartate:2-oxoglutarate aminotransferase | Pretyrosine + Oxaloacetate <-> Prephenate + L-Aspartate | cytosol_0 | 2.6.1.78 | TBhypo3815_CDS_3497 | -
ATP:shikimate 3-phosphotransferase | ATP + Shikimate <-> 3-phosphoshikimate + ADP | cytosol_0 | 2.7.1.71 | TBhypo3815_CDS_3330 | -
Phosphoenolpyruvate:3-phosphoshikimate | 3-phosphoshikimate + Phosphoenolpyruvate <-> 5-O--1-Carboxyvinyl-3-phosphoshikimate + H+ + Phosphate | cytosol_0 | 2.5.1.19 | TBhypo3815_CDS_2526 | -
5-O-(1-Carboxyvinyl)-3-phosphoshikimate phosphate-lyase | 5-O--1-Carboxyvinyl-3-phosphoshikimate -> H+ + Phosphate + Chorismate | cytosol_0 | 4.2.3.5 | TBhypo3815_CDS_3331 | -
Chorismate pyruvate-lyase (amino-accepting) | NH3 + Chorismate -> H+ + Pyruvate + H2O + Anthranilate | cytosol_0 | 4.1.3.27 | unknown gene and TBhypo3815_CDS_4531 | -
Chorismate pyruvate-lyase (amino-accepting) | L-Glutamine + Chorismate -> H+ + Pyruvate + L-Glutamate + Anthranilate | cytosol_0 | 4.1.3.27 | unknown gene and TBhypo3815_CDS_4531 | -
Chorismate pyruvatemutase | Chorismate -> Prephenate | cytosol_0 | 5.4.99.5 | TBhypo3815_CDS_3498 | -

Genes: TBhypo3815_CDS_3329, TBhypo3815_CDS_3496, TBhypo3815_CDS_3328, TBhypo3815_CDS_3497, TBhypo3815_CDS_4531, TBhypo3815_CDS_3331, TBhypo3815_CDS_2526, TBhypo3815_CDS_3330, TBhypo3815_CDS_3498, TBhypo3815_CDS_4561

Subsystem: Phenylalanine, tyrosine and tryptophan biosynthesis